One subsystem of Rhodosporidium toruloides-GEM_v1.3.0 (SysBioChalmers/MESBcourse), a genome-scale metabolic model of Rhodotorula toruloides NP11: 33 reactions and 30 genes.

1. alanyl-tRNA synthetase, EC 6.1.1.7
   ATP + L-alanine + tRNA(Ala) -> Ala-tRNA(Ala) + AMP + diphosphate  (cytoplasm)
   Genes: RHTO_06064
   Note: Included by getModelFromHomology

2. amidase, EC 6.3.5.7
   4-guanidinobutanamide + H2O -> 4-guanidinobutanoic acid + ammonium  (cytoplasm)
   Genes: RHTO_05040
   Note: Included by getModelFromHomology

3. arginyl-tRNA synthetase, EC 6.1.1.19
   ATP + L-arginine + tRNA(Arg) -> AMP + Arg-tRNA(Arg) + diphosphate  (cytoplasm)
   Genes: RHTO_02671
   Note: Included by getModelFromHomology

4. arginyl-tRNA synthetase, EC 6.1.1.19
   ATP + L-arginine + tRNA(Arg) -> AMP + Arg-tRNA(Arg) + diphosphate  (mitochondrion)
   Genes: RHTO_02671
   Note: Included by getModelFromHomology

5. Asparaginyl-tRNA synthetase, EC 6.1.1.22
   ATP + L-asparagine + tRNA(Asn) -> AMP + Asn-tRNA(Asn) + diphosphate  (cytoplasm)
   Genes: RHTO_04575
   Note: Included by getModelFromHomology

6. asparaginyl-tRNA synthetase, miotchondrial, EC 6.1.1.22
   ATP + L-asparagine + tRNA(Asn) -> AMP + Asn-tRNA(Asn) + diphosphate  (mitochondrion)
   Genes: RHTO_02304
   Note: Included by getModelFromHomology

7. Aspartyl-tRNA synthetase, EC 6.1.1.12
   ATP + L-aspartate + tRNA(Asp) -> AMP + Asp-tRNA(Asp) + diphosphate  (cytoplasm)
   Genes: RHTO_01051
   Note: Included by getModelFromHomology

8. cysteinyl-tRNA synthetase, EC 6.1.1.16
   ATP + L-cysteine + tRNA(Cys) -> AMP + Cys-tRNA(Cys) + diphosphate  (cytoplasm)
   Genes: RHTO_07717
   Note: Included by getModelFromHomology

9. glutaminyl-tRNA synthetase, EC 6.1.1.18
   ATP + L-glutamine + tRNA(Gln) -> AMP + diphosphate + Gln-tRNA(Gln)  (cytoplasm)
   Genes: RHTO_04465
   Note: Included by getModelFromHomology

10. glutamyl-tRNA synthetase, EC 6.1.1.17
   ATP + L-glutamate + tRNA(Glu) -> AMP + diphosphate + Glu-tRNA(Glu)  (cytoplasm)
   Genes: RHTO_03621
   Note: Included by getModelFromHomology

11. glutamyl-tRNA synthetase, EC 6.1.1.17
   ATP + L-glutamate + tRNA(Glu) -> AMP + diphosphate + Glu-tRNA(Glu)  (mitochondrion)
   Genes: RHTO_08004
   Note: Included by getModelFromHomology

12. glycyl-tRNA synthetase, EC 6.1.1.14
   ATP + L-glycine + tRNA(Gly) -> AMP + diphosphate + Gly-tRNA(Gly)  (cytoplasm)
   Genes: RHTO_03126
   Note: Included by getModelFromHomology

13. histidyl-tRNA synthetase, EC 6.1.1.21
   ATP + L-histidine + tRNA(His) -> AMP + diphosphate + His-tRNA(His)  (cytoplasm)
   Genes: RHTO_00221
   Note: Included by getModelFromHomology

14. histidyl-tRNA synthetase, EC 6.1.1.21
   ATP + L-histidine + tRNA(His) -> AMP + diphosphate + His-tRNA(His)  (mitochondrion)
   Genes: RHTO_00221
   Note: Included by getModelFromHomology

15. isoleucyl-tRNA synthetase, EC 6.1.1.5
   ATP + L-isoleucine + tRNA(Ile) -> AMP + diphosphate + Ile-tRNA(Ile)  (cytoplasm)
   Genes: RHTO_04405
   Note: Included by getModelFromHomology

16. isoleucyl-tRNA synthetase, EC 6.1.1.5
   ATP + L-isoleucine + tRNA(Ile) -> AMP + diphosphate + Ile-tRNA(Ile)  (mitochondrion)
   Genes: RHTO_03176
   Note: Included by getModelFromHomology

17. leucyl-tRNA synthetase, EC 6.1.1.4
   ATP + L-leucine + tRNA(Leu) -> AMP + diphosphate + Leu-tRNA(Leu)  (cytoplasm)
   Genes: RHTO_06477
   Note: Included by getModelFromHomology

18. lysyl-tRNA synthetase, EC 6.1.1.6
   ATP + L-lysine + tRNA(Lys) -> AMP + diphosphate + Lys-tRNA(Lys)  (cytoplasm)
   Genes: RHTO_06035
   Note: Included by getModelFromHomology

19. lysyl-tRNA synthetase, EC 6.1.1.6
   ATP + L-lysine + tRNA(Lys) -> AMP + diphosphate + Lys-tRNA(Lys)  (mitochondrion)
   Genes: RHTO_06035
   Note: Included by getModelFromHomology

20. methionyl-tRNA synthetase, EC 6.1.1.10
   ATP + L-methionine + tRNA(Met) -> AMP + diphosphate + Met-tRNA(Met)  (cytoplasm)
   Genes: RHTO_06168
   Note: Included by getModelFromHomology

21. methionyl-tRNA synthetase, EC 6.1.1.10
   ATP + L-methionine + tRNA(Met) -> AMP + diphosphate + Met-tRNA(Met)  (mitochondrion)
   Genes: RHTO_03139
   Note: Included by getModelFromHomology

22. phenylalanyl-tRNA synthetase, EC 6.1.1.20
   ATP + L-phenylalanine + tRNA(Phe) -> AMP + diphosphate + Phe-tRNA(Phe)  (cytoplasm)
   Genes: RHTO_04871 and RHTO_06273
   Note: Included by getModelFromHomology

23. phenylalanyl-tRNA synthetase, EC 6.1.1.20
   ATP + L-phenylalanine + tRNA(Phe) -> AMP + diphosphate + Phe-tRNA(Phe)  (mitochondrion)
   Genes: RHTO_04447
   Note: Included by getModelFromHomology

24. prolyl-tRNA synthetase, EC 6.1.1.15
   ATP + L-proline + tRNA(Pro) -> AMP + diphosphate + H+ + Pro-tRNA(Pro)  (cytoplasm)
   Genes: RHTO_00794
   Note: Included by getModelFromHomology

25. seryl-tRNA synthetase, EC 6.1.1.11
   ATP + L-serine + tRNA(Ser) -> AMP + diphosphate + Ser-tRNA(Ser)  (cytoplasm)
   Genes: RHTO_01083 or RHTO_06886
   Note: Included by getModelFromHomology

26. threonyl-tRNA synthetase, EC 6.1.1.3
   ATP + L-threonine + tRNA(Thr) -> AMP + diphosphate + Thr-tRNA(Thr)  (cytoplasm)
   Genes: RHTO_00152
   Note: Included by getModelFromHomology

27. threonyl-tRNA synthetase, EC 6.1.1.3
   ATP + L-threonine + tRNA(Thr) -> AMP + diphosphate + Thr-tRNA(Thr)  (mitochondrion)
   Genes: RHTO_00152
   Note: Included by getModelFromHomology

28. tryptophanyl-tRNA synthetase, EC 6.1.1.2
   ATP + L-tryptophan + tRNA(Trp) -> AMP + diphosphate + Trp-tRNA(Trp)  (cytoplasm)
   Genes: RHTO_08139
   Note: Included by getModelFromHomology

29. tryptophanyl-tRNA synthetase, EC 6.1.1.2
   ATP + L-tryptophan + tRNA(Trp) -> AMP + diphosphate + Trp-tRNA(Trp)  (mitochondrion)
   Genes: RHTO_03153
   Note: Included by getModelFromHomology

30. tyrosyl-tRNA synthetase, EC 6.1.1.1
   ATP + L-tyrosine + tRNA(Tyr) -> AMP + diphosphate + Tyr-tRNA(Tyr)  (cytoplasm)
   Genes: RHTO_02643
   Note: Included by getModelFromHomology

31. tyrosyl-tRNA synthetase, EC 6.1.1.1
   ATP + L-tyrosine + tRNA(Tyr) -> AMP + diphosphate + Tyr-tRNA(Tyr)  (mitochondrion)
   Genes: RHTO_06171
   Note: Included by getModelFromHomology

32. valyl-tRNA synthetase, EC 6.1.1.9
   ATP + L-valine + tRNA(Val) -> AMP + diphosphate + Val-tRNA(Val)  (cytoplasm)
   Genes: RHTO_02531
   Note: Included by getModelFromHomology

33. valyl-tRNA synthetase, EC 6.1.1.9
   ATP + L-valine + tRNA(Val) -> AMP + diphosphate + Val-tRNA(Val)  (mitochondrion)
   Genes: RHTO_02531
   Note: Included by getModelFromHomology

Genes: RHTO_06064, RHTO_05040, RHTO_02671, RHTO_04575, RHTO_02304, RHTO_01051, RHTO_07717, RHTO_04465, RHTO_03621, RHTO_08004, RHTO_03126, RHTO_00221, RHTO_04405, RHTO_03176, RHTO_06477, RHTO_06035, RHTO_06168, RHTO_03139, RHTO_04871, RHTO_06273, RHTO_04447, RHTO_00794, RHTO_01083, RHTO_06886, RHTO_00152, RHTO_08139, RHTO_03153, RHTO_02643, RHTO_06171, RHTO_02531

Subsystem: Aminoacyl-tRNA biosynthesis